A KEGG organism pathway
Organism: Methylomusa anaerophila (Prokaryotes > Bacteria > other Bacillota > Methylomusa) (part 2 of 6)
The steps and any description are KEGG's general ones. This genome's genes are matched to them by orthology.

## Reaction sequence 11
7) CO + 5-Methyltetrahydrofolate => Tetrahydrofolate + Acetyl-CoA. 5-Methyltetrahydrofolate + Co(I) corrinoid protein + H+ <=> Methyl-Co(III) corrinoid protein + Tetrahydrofolate (R02289, EC 2.1.1.258). Catalysed by 5-methyltetrahydrofolate corrinoid/iron sulfur protein methyltransferase: acsE_1 (MAMMFC1_00471), acsE_2 (MAMMFC1_01778), acsE_3 (MAMMFC1_02498). Then: Acetyl-CoA + Co(I) corrinoid protein + H+ <=> CO + Methyl-Co(III) corrinoid protein + CoA (R08433, EC 2.3.1.169). Catalysed by acetyl-CoA synthase: MAMMFC1_00476. Alternatively: Tetrahydrofolate + Acetyl-CoA <=> 5-Methyltetrahydrofolate + CoA + CO (R10243, EC 2.1.1.258, 2.3.1.169). Catalysed by acetyl-CoA decarbonylase/synthase, CODH/ACS complex subunit delta: acsD (MAMMFC1_00472); acetyl-CoA decarbonylase/synthase, CODH/ACS complex subunit gamma: acsC (MAMMFC1_00475); acetyl-CoA synthase: MAMMFC1_00476; 5-methyltetrahydrofolate corrinoid/iron sulfur protein methyltransferase: acsE_1, acsE_2, acsE_3.

## Reaction sequence 12
1) D-Fructose 6-phosphate <=> D-Glucosamine 6-phosphate. L-Glutamine + D-Fructose 6-phosphate <=> L-Glutamate + D-Glucosamine 6-phosphate (R00768, EC 2.6.1.16). Catalysed by glutamine---fructose-6-phosphate transaminase (isomerizing): glmS (MAMMFC1_02112).
2) D-Glucosamine 6-phosphate <=> alpha-D-Glucosamine 1-phosphate. alpha-D-Glucosamine 1-phosphate <=> D-Glucosamine 6-phosphate (R02060, EC 5.4.2.10). Catalysed by phosphoglucosamine mutase: glmM (MAMMFC1_02111).
3) alpha-D-Glucosamine 1-phosphate <=> N-Acetyl-alpha-D-glucosamine 1-phosphate. Acetyl-CoA + alpha-D-Glucosamine 1-phosphate <=> CoA + N-Acetyl-alpha-D-glucosamine 1-phosphate (R05332, EC 2.3.1.157). Catalysed by bifunctional UDP-N-acetylglucosamine pyrophosphorylase / glucosamine-1-phosphate N-acetyltransferase: glmU (MAMMFC1_00951).
4) N-Acetyl-alpha-D-glucosamine 1-phosphate <=> UDP-N-acetyl-alpha-D-glucosamine. UTP + N-Acetyl-alpha-D-glucosamine 1-phosphate <=> Diphosphate + UDP-N-acetyl-alpha-D-glucosamine (R00416, EC 2.7.7.23). Catalysed by bifunctional UDP-N-acetylglucosamine pyrophosphorylase / glucosamine-1-phosphate N-acetyltransferase: glmU.
5) UDP-N-acetyl-alpha-D-glucosamine <=> UDP-N-acetyl-3-(1-carboxyvinyl)-D-glucosamine. Phosphoenolpyruvate + UDP-N-acetyl-alpha-D-glucosamine <=> UDP-N-acetyl-3-(1-carboxyvinyl)-D-glucosamine + Orthophosphate (R00660, EC 2.5.1.7). Catalysed by UDP-N-acetylglucosamine 1-carboxyvinyltransferase: murA1 (MAMMFC1_02216), murAA (MAMMFC1_03971).
6) UDP-N-acetyl-3-(1-carboxyvinyl)-D-glucosamine <=> UDP-N-acetylmuramate. UDP-N-acetylmuramate + NAD+ <=> UDP-N-acetyl-3-(1-carboxyvinyl)-D-glucosamine + NADH + H+ (R03191, EC 1.3.1.98). Catalysed by UDP-N-acetylmuramate dehydrogenase: murB (MAMMFC1_03385). Alternatively: UDP-N-acetylmuramate + NADP+ <=> UDP-N-acetyl-3-(1-carboxyvinyl)-D-glucosamine + NADPH + H+ (R03192, EC 1.3.1.98). Catalysed by UDP-N-acetylmuramate dehydrogenase: murB.

## Reaction sequence 13
1) Chorismate <=> Anthranilate. Chorismate + Ammonia <=> Anthranilate + Pyruvate + H2O (R00985, EC 4.1.3.27). Catalysed by anthranilate synthase: trpE_1 (MAMMFC1_00122). Alternatively: Chorismate + L-Glutamine <=> Anthranilate + Pyruvate + L-Glutamate (R00986, EC 4.1.3.27). Catalysed by anthranilate synthase: trpE_1.
2) Anthranilate <=> N-(5-Phospho-D-ribosyl)anthranilate. N-(5-Phospho-D-ribosyl)anthranilate + Diphosphate <=> Anthranilate + 5-Phospho-alpha-D-ribose 1-diphosphate (R01073, EC 2.4.2.18). Catalysed by anthranilate phosphoribosyltransferase: trpD (MAMMFC1_03404).
3) N-(5-Phospho-D-ribosyl)anthranilate <=> 1-(2-Carboxyphenylamino)-1-deoxy-D-ribulose 5-phosphate (R03509, EC 5.3.1.24). Catalysed by phosphoribosylanthranilate isomerase: trpF (MAMMFC1_03405).
4) 1-(2-Carboxyphenylamino)-1-deoxy-D-ribulose 5-phosphate <=> Indoleglycerol phosphate. 1-(2-Carboxyphenylamino)-1-deoxy-D-ribulose 5-phosphate <=> Indoleglycerol phosphate + CO2 + H2O (R03508, EC 4.1.1.48). Catalysed by indole-3-glycerol phosphate synthase: trpC (MAMMFC1_03406).
5) Indoleglycerol phosphate <=> L-Tryptophan. L-Serine + Indoleglycerol phosphate <=> L-Tryptophan + D-Glyceraldehyde 3-phosphate + H2O (R02722, EC 4.2.1.20). Catalysed by tryptophan synthase alpha chain: trpA (MAMMFC1_03408); tryptophan synthase beta chain: trpB_2 (MAMMFC1_03407); tryptophan synthase beta chain: trpB_1 (MAMMFC1_00140).

## Reaction sequence 14
1) L-Glutamate <=> N-Acetyl-L-glutamate. Acetyl-CoA + L-Glutamate <=> CoA + N-Acetyl-L-glutamate (R00259, EC 2.3.1.1). Catalysed by amino-acid N-acetyltransferase: argA (MAMMFC1_03363); glutamate N-acetyltransferase / amino-acid N-acetyltransferase: argJ (MAMMFC1_02099); N-acetylglutamate synthase: ypeA_1 (MAMMFC1_00872), ypeA_2 (MAMMFC1_02103).
2) N-Acetyl-L-glutamate <=> N-Acetyl-L-glutamate 5-phosphate. ATP + N-Acetyl-L-glutamate <=> ADP + N-Acetyl-L-glutamate 5-phosphate (R02649, EC 2.7.2.8). Catalysed by acetylglutamate kinase: argB (MAMMFC1_02100).
3) N-Acetyl-L-glutamate 5-phosphate <=> N-Acetyl-L-glutamate 5-semialdehyde. N-Acetyl-L-glutamate 5-semialdehyde + Orthophosphate + NADP+ <=> N-Acetyl-L-glutamate 5-phosphate + NADPH + H+ (R03443, EC 1.2.1.38). Catalysed by N-acetyl-gamma-glutamyl-phosphate reductase: argC_1 (MAMMFC1_02098).
4) N-Acetyl-L-glutamate 5-semialdehyde <=> N-Acetylornithine. N-Acetylornithine + 2-Oxoglutarate <=> N-Acetyl-L-glutamate 5-semialdehyde + L-Glutamate (R02283, EC 2.6.1.11). Catalysed by acetylornithine/N-succinyldiaminopimelate aminotransferase: argD_2 (MAMMFC1_02101).
5) N-Acetylornithine <=> L-Ornithine. N-Acetylornithine + L-Glutamate <=> L-Ornithine + N-Acetyl-L-glutamate (R02282, EC 2.3.1.35). Catalysed by glutamate N-acetyltransferase / amino-acid N-acetyltransferase: argJ.

## Reaction sequence 15
1) IMP <=> Xanthosine 5'-phosphate. IMP + NAD+ + H2O <=> Xanthosine 5'-phosphate + NADH + H+ (R01130, EC 1.1.1.205). Catalysed by IMP dehydrogenase: guaB_2 (MAMMFC1_03765).
2) Xanthosine 5'-phosphate <=> GMP. ATP + Xanthosine 5'-phosphate + Ammonia <=> AMP + Diphosphate + GMP (R01230, EC 6.3.5.2). Catalysed by GMP synthase (glutamine-hydrolysing): guaA_2 (MAMMFC1_02999). Alternatively: ATP + Xanthosine 5'-phosphate + L-Glutamine + H2O <=> AMP + Diphosphate + GMP + L-Glutamate (R01231, EC 6.3.5.2). Catalysed by GMP synthase (glutamine-hydrolysing): guaA_2.
3) GMP <=> GDP. ATP + GMP <=> ADP + GDP (R00332, EC 2.7.4.8). Catalysed by guanylate kinase: gmk_1 (MAMMFC1_00590), gmk_2 (MAMMFC1_03731).
4) GDP <=> GTP. ATP + GDP <=> ADP + GTP (R00330, EC 2.7.4.6). Catalysed by nucleoside-diphosphate kinase: ndk (MAMMFC1_03701).

## Reaction sequence 16
1) UMP <=> UDP. ATP + UMP <=> ADP + UDP (R00158, EC 2.7.4.22). Catalysed by uridylate kinase: pyrH (MAMMFC1_03861).
2) UDP <=> UTP. ATP + UDP <=> ADP + UTP (R00156, EC 2.7.4.6). Catalysed by nucleoside-diphosphate kinase: ndk.
3) UTP <=> CTP. ATP + UTP + Ammonia <=> ADP + Orthophosphate + CTP (R00571, EC 6.3.4.2). Catalysed by CTP synthase: pyrG (MAMMFC1_01882). Alternatively: ATP + UTP + L-Glutamine + H2O <=> ADP + Orthophosphate + CTP + L-Glutamate (R00573, EC 6.3.4.2). Catalysed by CTP synthase: pyrG.
4) CTP <=> CDP. ATP + CDP <=> ADP + CTP (R00570, EC 2.7.4.6). Catalysed by nucleoside-diphosphate kinase: ndk.

## Reaction sequence 17
1) Sedoheptulose 7-phosphate <=> D-glycero-beta-D-manno-Heptose 7-phosphate (R05645, EC 5.3.1.28). Catalysed by D-sedoheptulose 7-phosphate isomerase: gmhA (MAMMFC1_02289).
2) D-glycero-beta-D-manno-Heptose 7-phosphate <=> D-glycero-beta-D-manno-Heptose 1,7-bisphosphate. ATP + D-glycero-beta-D-manno-Heptose 7-phosphate <=> ADP + D-glycero-beta-D-manno-Heptose 1,7-bisphosphate (R05646, EC 2.7.1.167). Catalysed by D-glycero-beta-D-manno-heptose-7-phosphate kinase: hldE_1 (MAMMFC1_02278), hldE_3 (MAMMFC1_02290).
3) D-glycero-beta-D-manno-Heptose 1,7-bisphosphate <=> D-glycero-beta-D-manno-Heptose 1-phosphate. D-glycero-beta-D-manno-Heptose 1,7-bisphosphate + H2O <=> D-glycero-beta-D-manno-Heptose 1-phosphate + Orthophosphate (R05647, EC 3.1.3.82). Catalysed by D-glycero-D-manno-heptose 1,7-bisphosphate phosphatase: gmhB (MAMMFC1_02294).
4) D-glycero-beta-D-manno-Heptose 1-phosphate <=> ADP-D-glycero-beta-D-manno-heptose. ATP + D-glycero-beta-D-manno-Heptose 1-phosphate <=> Diphosphate + ADP-D-glycero-beta-D-manno-heptose (R05644, EC 2.7.7.70). Catalysed by D-glycero-beta-D-manno-heptose 1-phosphate adenylyltransferase: hldE_2 (MAMMFC1_02279).
5) ADP-D-glycero-beta-D-manno-heptose <=> ADP-L-glycero-beta-D-manno-heptose (R05176, EC 5.1.3.20). Catalysed by ADP-L-glycero-D-manno-heptose 6-epimerase: hldD (MAMMFC1_02291).

## Reaction sequence 18
1) L-Aspartate <=> Iminoaspartate. L-Aspartate + Oxygen <=> Iminoaspartate + Hydrogen peroxide (R00481, EC 1.4.3.16). Catalysed by L-aspartate oxidase: nadB_2 (MAMMFC1_04046).
2) Iminoaspartate <=> Quinolinate. Quinolinate + 2 H2O + Orthophosphate <=> Iminoaspartate + Glycerone phosphate (R04292, EC 2.5.1.72). Catalysed by quinolinate synthase: nadA (MAMMFC1_04047).
3) Quinolinate <=> Nicotinate D-ribonucleotide. Nicotinate D-ribonucleotide + Diphosphate + CO2 <=> Quinolinate + 5-Phospho-alpha-D-ribose 1-diphosphate (R03348, EC 2.4.2.19). Catalysed by nicotinate-nucleotide pyrophosphorylase (carboxylating): nadC (MAMMFC1_04045).
4) Nicotinate D-ribonucleotide <=> Deamino-NAD+. ATP + Nicotinate D-ribonucleotide <=> Diphosphate + Deamino-NAD+ (R03005, EC 2.7.7.18). Catalysed by nicotinate-nucleotide adenylyltransferase: nadD (MAMMFC1_00370).
5) Deamino-NAD+ <=> NAD+. ATP + Deamino-NAD+ + L-Glutamine + H2O <=> AMP + Diphosphate + NAD+ + L-Glutamate (R00257, EC 6.3.5.1). Catalysed by NAD+ synthase (glutamine-hydrolysing): nadE (MAMMFC1_03298).

## Reaction sequence 19
1) D-Fructose 6-phosphate + D-Glyceraldehyde 3-phosphate <=> D-Erythrose 4-phosphate + D-Xylulose 5-phosphate (R01067, EC 2.2.1.1). Catalysed by transketolase: tktA (MAMMFC1_02417), dxs_1 (MAMMFC1_02418).
2) D-Erythrose 4-phosphate + D-Fructose 6-phosphate <=> Sedoheptulose 7-phosphate + D-Glyceraldehyde 3-phosphate. Sedoheptulose 7-phosphate + D-Glyceraldehyde 3-phosphate <=> D-Erythrose 4-phosphate + D-Fructose 6-phosphate (R08575, EC 2.2.1.2). Catalysed by transaldolase: tal (MAMMFC1_01895).
3) Sedoheptulose 7-phosphate + D-Glyceraldehyde 3-phosphate <=> D-Ribose 5-phosphate + D-Xylulose 5-phosphate (R01641, EC 2.2.1.1). Catalysed by transketolase: tktA, dxs_1.
4) D-Xylulose 5-phosphate <=> D-Ribulose 5-phosphate. D-Ribulose 5-phosphate <=> D-Xylulose 5-phosphate (R01529, EC 5.1.3.1). Catalysed by ribulose-phosphate 3-epimerase: rpe (MAMMFC1_03749).
5) D-Ribulose 5-phosphate <=> D-Ribose 5-phosphate. D-Ribose 5-phosphate <=> D-Ribulose 5-phosphate (R01056, EC 5.3.1.6). Catalysed by ribose 5-phosphate isomerase B: rpiB (MAMMFC1_02185).

## Reaction sequence 20
1) Pantothenate <=> D-4'-Phosphopantothenate. ATP + Pantothenate <=> ADP + D-4'-Phosphopantothenate (R03018, EC 2.7.1.33). Catalysed by type III pantothenate kinase: coaX (MAMMFC1_01974).
2) D-4'-Phosphopantothenate <=> (R)-4'-Phosphopantothenoyl-L-cysteine. CTP + D-4'-Phosphopantothenate + L-Cysteine <=> CMP + Diphosphate + (R)-4'-Phosphopantothenoyl-L-cysteine (R04231, EC 6.3.2.5). Catalysed by phosphopantothenoylcysteine decarboxylase / phosphopantothenate---cysteine ligase: coaBC (MAMMFC1_03733).
3) (R)-4'-Phosphopantothenoyl-L-cysteine <=> Pantetheine 4'-phosphate. (R)-4'-Phosphopantothenoyl-L-cysteine <=> Pantetheine 4'-phosphate + CO2 (R03269, EC 4.1.1.36). Catalysed by phosphopantothenoylcysteine decarboxylase / phosphopantothenate---cysteine ligase: coaBC.
4) Pantetheine 4'-phosphate <=> Dephospho-CoA. ATP + Pantetheine 4'-phosphate <=> Diphosphate + Dephospho-CoA (R03035, EC 2.7.7.3). Catalysed by pantetheine-phosphate adenylyltransferase: coaD (MAMMFC1_03951).
5) Dephospho-CoA <=> CoA. ATP + Dephospho-CoA <=> ADP + CoA (R00130, EC 2.7.1.24). Catalysed by dephospho-CoA kinase: coaE (MAMMFC1_04106).

## Reaction sequence 21
1) L-Methionine <=> S-Adenosyl-L-methionine. Orthophosphate + Diphosphate + S-Adenosyl-L-methionine <=> ATP + L-Methionine + H2O (R00177, EC 2.5.1.6). Catalysed by S-adenosylmethionine synthetase: metK_1 (MAMMFC1_00338), metK_2 (MAMMFC1_03734).
2) S-Adenosyl-L-methionine <=> S-Adenosyl-L-homocysteine. S-Adenosyl-L-methionine + DNA cytosine <=> S-Adenosyl-L-homocysteine + 5-Methylcytosine in DNA (R04858, EC 2.1.1.37). Catalysed by DNA (cytosine-5)-methyltransferase 1: hhaIM_1 (MAMMFC1_01746), hhaIM_2 (MAMMFC1_03115).
3) S-Adenosyl-L-homocysteine <=> L-Homocysteine. S-Adenosyl-L-homocysteine + H2O <=> Adenosine + L-Homocysteine (R00192, EC 3.13.2.1). Catalysed by adenosylhomocysteinase: ahcY (MAMMFC1_03776).
4) L-Serine + L-Homocysteine <=> L-Cystathionine. L-Serine + L-Homocysteine <=> L-Cystathionine + H2O (R01290, EC 4.2.1.22). Catalysed by cystathionine beta-synthase: cbs (MAMMFC1_00304).

## Reaction sequence 22
1) IMP <=> N6-(1,2-Dicarboxyethyl)-AMP. GTP + IMP + L-Aspartate <=> GDP + Orthophosphate + N6-(1,2-Dicarboxyethyl)-AMP (R01135, EC 6.3.4.4). Catalysed by adenylosuccinate synthase: purA (MAMMFC1_01279).
2) N6-(1,2-Dicarboxyethyl)-AMP <=> AMP. N6-(1,2-Dicarboxyethyl)-AMP <=> Fumarate + AMP (R01083, EC 4.3.2.2). Catalysed by adenylosuccinate lyase: purB (MAMMFC1_01278).
3) AMP <=> ADP. ATP + AMP <=> 2 ADP (R00127, EC 2.7.4.3). Catalysed by adenylate kinase: adk (MAMMFC1_02064).
4) ADP <=> ATP. ATP + NDP <=> ADP + Nucleoside triphosphate (R00331, EC 2.7.4.6). Catalysed by nucleoside-diphosphate kinase: ndk.

## Reaction sequence 23
1) D-Ribulose 5-phosphate <=> D-Arabinose 5-phosphate. D-Arabinose 5-phosphate <=> D-Ribulose 5-phosphate (R01530, EC 5.3.1.13). Catalysed by arabinose-5-phosphate isomerase: kdsD (MAMMFC1_02259).
2) D-Arabinose 5-phosphate <=> 3-Deoxy-D-manno-octulosonate 8-phosphate. 3-Deoxy-D-manno-octulosonate 8-phosphate + Orthophosphate <=> Phosphoenolpyruvate + D-Arabinose 5-phosphate + H2O (R03254, EC 2.5.1.55). Catalysed by 2-dehydro-3-deoxyphosphooctonate aldolase (KDO 8-P synthase): kdsA (MAMMFC1_02258).
3) 3-Deoxy-D-manno-octulosonate 8-phosphate <=> 3-Deoxy-D-manno-octulosonate. 3-Deoxy-D-manno-octulosonate 8-phosphate + H2O <=> 3-Deoxy-D-manno-octulosonate + Orthophosphate (R03350, EC 3.1.3.45). Catalysed by 3-deoxy-D-manno-octulosonate 8-phosphate phosphatase (KDO 8-P phosphatase): kdsC (MAMMFC1_02260).
4) 3-Deoxy-D-manno-octulosonate <=> CMP-3-deoxy-D-manno-octulosonate. CTP + 3-Deoxy-D-manno-octulosonate <=> Diphosphate + CMP-3-deoxy-D-manno-octulosonate (R03351, EC 2.7.7.38). Catalysed by 3-deoxy-manno-octulosonate cytidylyltransferase (CMP-KDO synthetase): kpsU (MAMMFC1_02257).

## Reaction sequence 24 (genes listed for only part of it)
1) L-Histidine <=> Urocanate. L-Histidine <=> Urocanate + Ammonia (R01168, EC 4.3.1.3). Catalysed by histidine ammonia-lyase: hutH (MAMMFC1_00894).
2) Urocanate <=> 4-Imidazolone-5-propanoate. 4-Imidazolone-5-propanoate <=> Urocanate + H2O (R02914, EC 4.2.1.49). Catalysed by urocanate hydratase: hutU (MAMMFC1_01797).
3) 4-Imidazolone-5-propanoate <=> N-Formimino-L-glutamate. 4-Imidazolone-5-propanoate + H2O <=> N-Formimino-L-glutamate (R02288, EC 3.5.2.7). Catalysed by imidazolonepropionase: hutI (MAMMFC1_01799).
4) N-Formimino-L-glutamate <=> N-Formyl-L-glutamate. Reaction R02286. No gene is listed for this step.
5) N-Formyl-L-glutamate <=> L-Glutamate. Reaction R00525. No gene is listed for this step.
Alternative to steps 4-5: N-Formimino-L-glutamate <=> L-Glutamate. 5-Formiminotetrahydrofolate + L-Glutamate <=> Tetrahydrofolate + N-Formimino-L-glutamate (R02287, EC 2.1.2.5). Catalysed by glutamate formiminotransferase / 5-formyltetrahydrofolate cyclo-ligase: MAMMFC1_01798.

## Reaction sequence 25
1) 3-Methyl-2-oxobutanoic acid + Acetyl-CoA <=> alpha-Isopropylmalate. alpha-Isopropylmalate + CoA <=> Acetyl-CoA + 3-Methyl-2-oxobutanoic acid + H2O (R01213, EC 2.3.3.13). Catalysed by 2-isopropylmalate synthase: leuA_3 (MAMMFC1_00947), leuA_4 (MAMMFC1_01526), leuA_5 (MAMMFC1_01841).
2) alpha-Isopropylmalate => (2R,3S)-3-Isopropylmalate. alpha-Isopropylmalate <=> 2-Isopropylmaleate + H2O (R03968, EC 4.2.1.33). Catalysed by 3-isopropylmalate/(R)-2-methylmalate dehydratase large subunit: dmdA (MAMMFC1_00946); 3-isopropylmalate/(R)-2-methylmalate dehydratase small subunit: DmdB (MAMMFC1_00945). Then: (2R,3S)-3-Isopropylmalate <=> 2-Isopropylmaleate + H2O (R04001, EC 4.2.1.33). Catalysed by 3-isopropylmalate/(R)-2-methylmalate dehydratase large subunit: dmdA; 3-isopropylmalate/(R)-2-methylmalate dehydratase small subunit: DmdB.
3) (2R,3S)-3-Isopropylmalate <=> 4-Methyl-2-oxopentanoate. (2R,3S)-3-Isopropylmalate + NAD+ <=> (2S)-2-Isopropyl-3-oxosuccinate + NADH + H+ (R04426, EC 1.1.1.85). Catalysed by 3-isopropylmalate dehydrogenase: leuB (MAMMFC1_00944). Then: 4-Methyl-2-oxopentanoate + CO2 <=> (2S)-2-Isopropyl-3-oxosuccinate (R01652). Non-enzymatic.

## Reaction sequence 26
1) D-Glucose 1-phosphate <=> dTDP-glucose. dTTP + D-Glucose 1-phosphate <=> Diphosphate + dTDP-glucose (R02328, EC 2.7.7.24). Catalysed by glucose-1-phosphate thymidylyltransferase: rmlA (MAMMFC1_02303).
2) dTDP-glucose <=> dTDP-4-oxo-6-deoxy-D-glucose. dTDP-glucose <=> dTDP-4-oxo-6-deoxy-D-glucose + H2O (R06513, EC 4.2.1.46). Catalysed by dTDP-glucose 4,6-dehydratase: rfbB (MAMMFC1_02305).
3) dTDP-4-oxo-6-deoxy-D-glucose <=> dTDP-4-dehydro-beta-L-rhamnose (R06514, EC 5.1.3.13). Catalysed by dTDP-4-dehydrorhamnose 3,5-epimerase: rfbC (MAMMFC1_01063), rmlC (MAMMFC1_02304).
4) dTDP-4-dehydro-beta-L-rhamnose <=> dTDP-L-rhamnose. dTDP-L-rhamnose + NADP+ <=> dTDP-4-dehydro-beta-L-rhamnose + NADPH + H+ (R02777, EC 1.1.1.133). Catalysed by dTDP-4-dehydrorhamnose reductase: rmlD_1 (MAMMFC1_01061), rmlD_2 (MAMMFC1_02306).

## Reaction sequence 27 (genes listed for only part of it)
1) D-Glucose 1-phosphate <=> UDP-glucose. UTP + D-Glucose 1-phosphate <=> Diphosphate + UDP-glucose (R00289, EC 2.7.7.9). Catalysed by UTP--glucose-1-phosphate uridylyltransferase: gtaB_1 (MAMMFC1_00758), gtaB_2 (MAMMFC1_02356).
2) UDP-glucose <=> Amylose. Reaction R00292. No gene is listed for this step.
3) From the substrate of step 1: D-Glucose 1-phosphate <=> ADP-glucose. ATP + D-Glucose 1-phosphate <=> Diphosphate + ADP-glucose (R00948, EC 2.7.7.27). Catalysed by glucose-1-phosphate adenylyltransferase: glgC_1 (MAMMFC1_00608), glgD (MAMMFC1_01031), glgC_2 (MAMMFC1_01032), glgC_3 (MAMMFC1_01034), glgC_4 (MAMMFC1_01763), glgC_5 (MAMMFC1_02702).
4) ADP-glucose <=> Amylose. ADP-glucose + Amylose <=> ADP + Amylose (R02421, EC 2.4.1.21). Catalysed by starch synthase: glgA_1 (MAMMFC1_01030), glgA_2 (MAMMFC1_01329), glgA_3 (MAMMFC1_01764).
5) Amylose <=> Starch (R02110, EC 2.4.1.18). Catalysed by 1,4-alpha-glucan branching enzyme: glgB (MAMMFC1_01033).

## Reaction sequence 28
1) Dimethylallyl diphosphate + Isopentenyl diphosphate <=> Geranyl diphosphate. Dimethylallyl diphosphate + Isopentenyl diphosphate <=> Diphosphate + Geranyl diphosphate (R01658, EC 2.5.1.1). Catalysed by geranylgeranyl diphosphate synthase, type II: MAMMFC1_03630.
2) Geranyl diphosphate + Isopentenyl diphosphate <=> trans,trans-Farnesyl diphosphate. Geranyl diphosphate + Isopentenyl diphosphate <=> Diphosphate + trans,trans-Farnesyl diphosphate (R02003, EC 2.5.1.10). Catalysed by geranylgeranyl diphosphate synthase, type II: MAMMFC1_03630.
3) trans,trans-Farnesyl diphosphate + Isopentenyl diphosphate <=> Geranylgeranyl diphosphate. trans,trans-Farnesyl diphosphate + Isopentenyl diphosphate <=> Diphosphate + Geranylgeranyl diphosphate (R02061, EC 2.5.1.29). Catalysed by geranylgeranyl diphosphate synthase, type II: MAMMFC1_03630.

## Reaction sequence 29
1) L-Glutamate <=> L-Glutamyl 5-phosphate. ATP + L-Glutamate <=> ADP + L-Glutamyl 5-phosphate (R00239, EC 2.7.2.11). Catalysed by glutamate 5-kinase: proB (MAMMFC1_00372).
2) L-Glutamyl 5-phosphate <=> L-Glutamate 5-semialdehyde. L-Glutamate 5-semialdehyde + Orthophosphate + NADP+ <=> L-Glutamyl 5-phosphate + NADPH + H+ (R03313, EC 1.2.1.41). Catalysed by glutamate-5-semialdehyde dehydrogenase: proA_1 (MAMMFC1_00371).
3) L-Glutamate 5-semialdehyde <=> (S)-1-Pyrroline-5-carboxylate. L-Glutamate 5-semialdehyde <=> (S)-1-Pyrroline-5-carboxylate + H2O (R03314). Non-enzymatic.
4) (S)-1-Pyrroline-5-carboxylate <=> L-Proline. L-Proline + NADP+ <=> (S)-1-Pyrroline-5-carboxylate + NADPH + H+ (R01251, EC 1.5.1.2). Catalysed by pyrroline-5-carboxylate reductase: proC (MAMMFC1_03715).

## Reaction sequence 30
1) Phosphatidate <=> CDP-diacylglycerol. CTP + Phosphatidate <=> Diphosphate + CDP-diacylglycerol (R01799, EC 2.7.7.41). Catalysed by phosphatidate cytidylyltransferase: cdsA (MAMMFC1_03856).
2) CDP-diacylglycerol <=> Phosphatidylserine. CDP-diacylglycerol + L-Serine <=> CMP + Phosphatidylserine (R01800, EC 2.7.8.8). Catalysed by CDP-diacylglycerol---serine O-phosphatidyltransferase: MAMMFC1_03769.
3) Phosphatidylserine <=> Phosphatidylethanolamine. Phosphatidylserine <=> Phosphatidylethanolamine + CO2 (R02055, EC 4.1.1.65). Catalysed by phosphatidylserine decarboxylase: MAMMFC1_03768.

## Reaction sequence 31
1) Carbamoyl phosphate + L-Ornithine <=> L-Citrulline. Carbamoyl phosphate + L-Ornithine <=> Orthophosphate + L-Citrulline (R01398, EC 2.1.3.3). Catalysed by ornithine carbamoyltransferase: argF (MAMMFC1_02102).
2) L-Citrulline + L-Aspartate <=> N-(L-Arginino)succinate. ATP + L-Citrulline + L-Aspartate <=> AMP + Diphosphate + N-(L-Arginino)succinate (R01954, EC 6.3.4.5). Catalysed by argininosuccinate synthase: argG (MAMMFC1_02105).
3) N-(L-Arginino)succinate <=> L-Arginine + Fumarate. N-(L-Arginino)succinate <=> Fumarate + L-Arginine (R01086, EC 4.3.2.1). Catalysed by argininosuccinate lyase: argH1 (MAMMFC1_02106).

## Reaction sequence 32
1) Siroheme <=> 12,18-Didecarboxysiroheme. Siroheme <=> 12,18-Didecarboxysiroheme + 2 CO2 (R12000, EC 4.1.1.111). Catalysed by siroheme decarboxylase: MAMMFC1_00491, MAMMFC1_00492.
2) 12,18-Didecarboxysiroheme <=> Fe-coproporphyrin III (R12001). Catalysed by Fe-coproporphyrin III synthase: albA_4 (MAMMFC1_03438).
3) Fe-coproporphyrin III <=> Heme. Fe-coproporphyrin III + 2 S-Adenosyl-L-methionine <=> Heme + 2 CO2 + 2 5'-Deoxyadenosine + 2 L-Methionine (R12002, EC 1.3.98.6). Catalysed by AdoMet-dependent heme synthase: albA_5 (MAMMFC1_03439).

## Reaction sequence 33
1) D-Mannose <=> D-Mannose 6-phosphate. ATP + D-Mannose <=> ADP + D-Mannose 6-phosphate (R01326, EC 2.7.1.1). Catalysed by hexokinase: MAMMFC1_00508.
2) D-Mannose 6-phosphate <=> D-Mannose 1-phosphate (R01818, EC 5.4.2.8). Catalysed by phosphomannomutase: algC_2 (MAMMFC1_02352); phosphomannomutase / phosphoglucomutase: algC_1 (MAMMFC1_00881).
3) D-Mannose 1-phosphate <=> GDP-mannose. GTP + D-Mannose 1-phosphate <=> Diphosphate + GDP-mannose (R00885, EC 2.7.7.13). Catalysed by mannose-1-phosphate guanylyltransferase / mannose-6-phosphate isomerase: algA (MAMMFC1_02351).

## Reaction sequence 34
1) L-Serine <=> O-Acetyl-L-serine. L-Serine + Acetyl-CoA <=> O-Acetyl-L-serine + CoA (R00586, EC 2.3.1.30). Catalysed by serine O-acetyltransferase: cysE_1 (MAMMFC1_00086), cysE_2 (MAMMFC1_02006).
2) O-Acetyl-L-serine + Hydrogen sulfide <=> L-Cysteine. O-Acetyl-L-serine + Hydrogen sulfide <=> L-Cysteine + Acetate (R00897, EC 2.5.1.47). Catalysed by cysteine synthase: cysK1_1 (MAMMFC1_00132), cysK1_2 (MAMMFC1_04119).

## Reaction sequence 35
1) L-Arginine <=> L-Ornithine. L-Arginine + H2O <=> L-Ornithine + Urea (R00551, EC 3.5.3.1). Catalysed by arginase: arg (MAMMFC1_00849).
2) L-Ornithine <=> Putrescine. L-Ornithine <=> Putrescine + CO2 (R00670, EC 4.1.1.17). Catalysed by ornithine decarboxylase: ldc (MAMMFC1_00990).

## Reaction sequence 36
1) Acetyl-CoA <=> Acetyl phosphate. Acetyl-CoA + Orthophosphate <=> CoA + Acetyl phosphate (R00230, EC 2.3.1.8). Catalysed by putative phosphotransacetylase: pduL (MAMMFC1_03781).
2) Acetyl phosphate <=> Acetate. ATP + Acetate <=> ADP + Acetyl phosphate (R00315, EC 2.7.2.1). Catalysed by acetate kinase: ackA (MAMMFC1_03946).

## Reaction sequence 37
1) GDP-mannose <=> GDP-4-dehydro-6-deoxy-D-mannose. GDP-mannose <=> GDP-4-dehydro-6-deoxy-D-mannose + H2O (R00888, EC 4.2.1.47). Catalysed by GDPmannose 4,6-dehydratase: gmd_1 (MAMMFC1_02244), gmd_2 (MAMMFC1_02326).
2) GDP-4-dehydro-6-deoxy-D-mannose <=> GDP-L-fucose. GDP-L-fucose + NADP+ <=> GDP-4-dehydro-6-deoxy-D-mannose + NADPH + H+ (R05692, EC 1.1.1.271). Catalysed by GDP-L-fucose synthase: fcl_1 (MAMMFC1_02243), fcl_2 (MAMMFC1_02302).

## Reaction sequence 38
1) UDP-glucose <=> UDP-glucuronate. UDP-glucose + H2O + 2 NAD+ <=> UDP-glucuronate + 2 NADH + 2 H+ (R00286, EC 1.1.1.22). Catalysed by UDPglucose 6-dehydrogenase: tuaD (MAMMFC1_00777), ywqF_1 (MAMMFC1_02348).
2) UDP-glucuronate <=> UDP-D-galacturonate (R01385, EC 5.1.3.6). Catalysed by UDP-glucuronate 4-epimerase: strE_1 (MAMMFC1_00763).

## Reaction sequence 39 (genes listed for only part of it)
1) GTP <=> Formamidopyrimidine nucleoside triphosphate. GTP + H2O <=> Formamidopyrimidine nucleoside triphosphate (R00428, EC 3.5.4.16). Catalysed by GTP cyclohydrolase IB: folE2 (MAMMFC1_04013).
2) Formamidopyrimidine nucleoside triphosphate <=> 2,5-Diaminopyrimidine nucleoside triphosphate. Formamidopyrimidine nucleoside triphosphate + H2O <=> 2,5-Diaminopyrimidine nucleoside triphosphate + Formate (R05046, EC 3.5.4.16). Catalysed by GTP cyclohydrolase IB: folE2.
3) 2,5-Diaminopyrimidine nucleoside triphosphate <=> 2,5-Diamino-6-(5'-triphosphoryl-3',4'-trihydroxy-2'-oxopentyl)-amino-4-oxopyrimidine (R05048, EC 3.5.4.16). Catalysed by GTP cyclohydrolase IB: folE2.
4) 2,5-Diamino-6-(5'-triphosphoryl-3',4'-trihydroxy-2'-oxopentyl)-amino-4-oxopyrimidine <=> 7,8-Dihydroneopterin 3'-triphosphate. 7,8-Dihydroneopterin 3'-triphosphate + H2O <=> 2,5-Diamino-6-(5'-triphosphoryl-3',4'-trihydroxy-2'-oxopentyl)-amino-4-oxopyrimidine (R04639, EC 3.5.4.16). Catalysed by GTP cyclohydrolase IB: folE2.
5) 7,8-Dihydroneopterin 3'-triphosphate <=> Dihydroneopterin phosphate. Reaction R04638. No gene is listed for this step.
6) Dihydroneopterin phosphate <=> 7,8-Dihydroneopterin. Reaction R04621. No gene is listed for this step.
Alternative to steps 5-6: 7,8-Dihydroneopterin 3'-triphosphate <=> 7,8-Dihydroneopterin. 7,8-Dihydroneopterin 3'-triphosphate + 3 H2O <=> 7,8-Dihydroneopterin + 3 Orthophosphate (R04620, EC 3.1.3.1). Catalysed by alkaline phosphatase: phoA (MAMMFC1_00928).
7) 7,8-Dihydroneopterin <=> 6-(Hydroxymethyl)-7,8-dihydropterin. 7,8-Dihydroneopterin <=> Glycolaldehyde + 6-(Hydroxymethyl)-7,8-dihydropterin (R03504, EC 4.1.2.25). Catalysed by 7,8-dihydroneopterin aldolase/epimerase/oxygenase: folB (MAMMFC1_03911).
8) 6-(Hydroxymethyl)-7,8-dihydropterin <=> 6-Hydroxymethyl-7,8-dihydropterin diphosphate. ATP + 6-(Hydroxymethyl)-7,8-dihydropterin <=> AMP + 6-Hydroxymethyl-7,8-dihydropterin diphosphate (R03503, EC 2.7.6.3). Catalysed by 2-amino-4-hydroxy-6-hydroxymethyldihydropteridine diphosphokinase: folK (MAMMFC1_03910).
9) From the product of step 7: 6-(Hydroxymethyl)-7,8-dihydropterin <=> Dihydropteroate. 6-(Hydroxymethyl)-7,8-dihydropterin + 4-Aminobenzoate <=> Dihydropteroate + H2O (R03066, EC 2.5.1.15). Catalysed by dihydropteroate synthase: folP (MAMMFC1_03912).
10) From the product of step 8: 6-Hydroxymethyl-7,8-dihydropterin diphosphate <=> Dihydropteroate. 6-Hydroxymethyl-7,8-dihydropterin diphosphate + 4-Aminobenzoate <=> Diphosphate + Dihydropteroate (R03067, EC 2.5.1.15). Catalysed by dihydropteroate synthase: folP.
11) Dihydropteroate <=> Dihydrofolate. ATP + Dihydropteroate + L-Glutamate <=> ADP + Orthophosphate + Dihydrofolate (R02237, EC 6.3.2.12, 6.3.2.17). Catalysed by dihydrofolate synthase / folylpolyglutamate synthase: fgs (MAMMFC1_00406).
12) Dihydrofolate <=> Tetrahydrofolate. Reaction R00936 or R00939. No gene is listed for this step.

## Reaction sequence 40 (genes listed for only part of it)
1) 5-Phospho-alpha-D-ribose 1-diphosphate + L-Glutamine <=> 5-Phosphoribosylamine. 5-Phosphoribosylamine + Diphosphate + L-Glutamate <=> L-Glutamine + 5-Phospho-alpha-D-ribose 1-diphosphate + H2O (R01072, EC 2.4.2.14). Catalysed by amidophosphoribosyltransferase: purF (MAMMFC1_03029).
2) 5-Phosphoribosylamine <=> 5'-Phosphoribosylglycinamide. ATP + 5-Phosphoribosylamine + Glycine <=> ADP + Orthophosphate + 5'-Phosphoribosylglycinamide (R04144, EC 6.3.4.13). Catalysed by phosphoribosylamine---glycine ligase: purD (MAMMFC1_03036).
3) 5'-Phosphoribosylglycinamide <=> 5'-Phosphoribosyl-N-formylglycinamide. 10-Formyltetrahydrofolate + 5'-Phosphoribosylglycinamide <=> Tetrahydrofolate + 5'-Phosphoribosyl-N-formylglycinamide (R04325, EC 2.1.2.2). Catalysed by phosphoribosylglycinamide formyltransferase 1: purN (MAMMFC1_03032).
4) 5'-Phosphoribosyl-N-formylglycinamide <=> 2-(Formamido)-N1-(5'-phosphoribosyl)acetamidine. ATP + 5'-Phosphoribosyl-N-formylglycinamide + L-Glutamine + H2O <=> ADP + Orthophosphate + 2-(Formamido)-N1-(5'-phosphoribosyl)acetamidine + L-Glutamate (R04463, EC 6.3.5.3). Catalysed by phosphoribosylformylglycinamidine synthase: purL (MAMMFC1_01871).
5) 2-(Formamido)-N1-(5'-phosphoribosyl)acetamidine <=> Aminoimidazole ribotide. ATP + 2-(Formamido)-N1-(5'-phosphoribosyl)acetamidine <=> ADP + Orthophosphate + Aminoimidazole ribotide (R04208, EC 6.3.3.1). Catalysed by phosphoribosylformylglycinamidine cyclo-ligase: purM (MAMMFC1_03030).
6) Aminoimidazole ribotide <=> 5-Carboxyamino-1-(5-phospho-D-ribosyl)imidazole. Reaction R07404. No gene is listed for this step.
7) 5-Carboxyamino-1-(5-phospho-D-ribosyl)imidazole <=> 1-(5-Phospho-D-ribosyl)-5-amino-4-imidazolecarboxylate (R07405, EC 5.4.99.18). Catalysed by 5-(carboxyamino)imidazole ribonucleotide mutase: purE (MAMMFC1_03027).
8) 1-(5-Phospho-D-ribosyl)-5-amino-4-imidazolecarboxylate <=> 1-(5'-Phosphoribosyl)-5-amino-4-(N-succinocarboxamide)-imidazole. ATP + 1-(5-Phospho-D-ribosyl)-5-amino-4-imidazolecarboxylate + L-Aspartate <=> ADP + Orthophosphate + 1-(5'-Phosphoribosyl)-5-amino-4-(N-succinocarboxamide)-imidazole (R04591, EC 6.3.2.6). Catalysed by phosphoribosylaminoimidazole-succinocarboxamide synthase: purC (MAMMFC1_03028).
9) 1-(5'-Phosphoribosyl)-5-amino-4-(N-succinocarboxamide)-imidazole <=> 1-(5'-Phosphoribosyl)-5-amino-4-imidazolecarboxamide. 1-(5'-Phosphoribosyl)-5-amino-4-(N-succinocarboxamide)-imidazole <=> Fumarate + 1-(5'-Phosphoribosyl)-5-amino-4-imidazolecarboxamide (R04559, EC 4.3.2.2). Catalysed by adenylosuccinate lyase: purB.
10) 1-(5'-Phosphoribosyl)-5-amino-4-imidazolecarboxamide <=> 1-(5'-Phosphoribosyl)-5-formamido-4-imidazolecarboxamide. 10-Formyltetrahydrofolate + 1-(5'-Phosphoribosyl)-5-amino-4-imidazolecarboxamide <=> Tetrahydrofolate + 1-(5'-Phosphoribosyl)-5-formamido-4-imidazolecarboxamide (R04560, EC 2.1.2.3). Catalysed by phosphoribosylaminoimidazolecarboxamide formyltransferase / IMP cyclohydrolase: purH (MAMMFC1_03033).

This pathway is Metabolic pathways - Methylomusa anaerophila.
KEGG pathway mana01100
